P3_C1 (Mvgnu/glyclact): genome-scale metabolic model of an organism or community that the file does not name
File P3_C1.xml in the GitHub repository Mvgnu/glyclact.

The model has 1610 reactions, 1111 metabolites and 718 genes. Metabolites by compartment: cytosol 742, extracellular space 219, periplasm 150.
The model file names no subsystems; reactions are grouped by the subsystem or pathway that their identifiers have in BiGG, VMH, KEGG or MetaCyc, so a group may be only a fragment of its pathway.

Subsystems (reactions, genes):
- Exchange and demand reactions: 222, 0
- Transport: 166, 163
- Transport, Inner Membrane: 125, 41
- Cofactor and Prosthetic Group Biosynthesis: 86, 64
- Nucleotide Salvage Pathway: 84, 51
- Alternate Carbon Metabolism: 79, 57
- Glycerophospholipid metabolism: 53, 5
- Transport, Outer Membrane Porin: 51, 1
- Inorganic Ion Transport and Metabolism: 43, 20
- Amino Acid Metabolism: 38, 8
- Cell Envelope Biosynthesis: 31, 15
- Reactions with no subsystem: 31, 20
- Transport, extracellular: 29, 27
- Murein Recycling: 24, 7
- Methionine Metabolism: 23, 15
- Arginine and proline metabolism: 22, 14
- Purine and Pyrimidine Biosynthesis: 21, 21
- Glycolysis / Gluconeogenesis: 21, 36
- Tyrosine, Tryptophan, and Phenylalanine Metabolism: 20, 21
- Valine, leucine, and isoleucine metabolism: 18, 11
- Fatty Acid Metabolism: 16, 1
- Threonine and Lysine Metabolism: 16, 14
- Transport, Outer Membrane: 15, 0
- Amino acids and related molecules: 15, 13
- Aromatic Compounds Degradation, Toluene Pathway: 14, 1
- Oxidative Phosphorylation: 13, 11
- Pyruvate metabolism: 12, 11
- ATP-driven transport: 12, 9
- Pentose phosphate pathway: 12, 11
- Carbohydrate Metabolism: 10, 9
- Cofactor and Prosthetic Group Metabolism: 10, 10
- Butanoate metabolism: 9, 5
- Glycine and Serine Metabolism: 9, 12
- Nucleotide Metabolism: 8, 5
- Cysteine Metabolism: 8, 10
- Folate Metabolism: 8, 6
- Nucleotides and nucleic acids: 7, 7
- Starch and sucrose metabolism: 7, 8
- Carbohydrates and related molecules: 7, 5
- Iron uptake and metabolism: 7, 3
- Histidine metabolism: 7, 7
- Valine, leucine and isoleucine degradation: 7, 6
- Murein Biosynthesis: 7, 3
- Citric Acid Cycle: 6, 6
- Alanine and Aspartate Metabolism: 6, 9
- Alternate Carbon and Nitrogen source, Amines and Polyamines Metabolism: 6, 0
- Metabolite Repair: 6, 1
- Aromatic Compounds Degradation, B Ketoadipate pathway: 5, 0
- Secondary transporters: 5, 2
- PEP-dependent transporter: 5, 6
- Xenobiotic tolerance: 5, 1
- Membrane Lipid Metabolism: 4, 9
- Methylglyoxal Metabolism: 4, 6
- Purine metabolism: 4, 3
- Sterol Biosynthesis: 4, 4
- Fatty acid activation: 4, 1
- Fatty acid synthesis: 4, 4
- Phosphonate and phosphate metabolism: 4, 1
- Lipid Metabolism: 3, 1
- Alanine, aspartate and glutamate metabolism: 3, 1
- Fructose and mannose metabolism: 3, 1
- Amino acid metabolism: Valine, Leucine and Isoleucine biosynthesis: 3, 1
- Fatty Acid Degradation: 3, 1
- Riboflavin metabolism: 3, 5
- Transport of unknown mechanism: 3, 1
- Nitrogen metabolism: 3, 1
- Membrane bioenergetics: 3, 7
- Transport, solvent extrusion: 3, 2
- Glutamate metabolism: 3, 4
- Pyrimidine metabolism: 3, 1
- Glycolysis: 2, 1
- Ubiquinone and other terpenoid-quinone biosynthesis: 2, 1
- PHAs Metabolism: 2, 0
- Benzoate degradation: 2, 2
- Lipids: 2, 2
- Nucleotides: 2, 0
- Redox Metabolism: 2, 1
- Glyoxylate and dicarboxylate metabolism: 2, 1
- Folate biosynthesis: 2, 1
- Phosphate and sulfur: 2, 1
- Galactose metabolism: 2, 4
- Calvin cycle/Pentose phosphate pathway: 2, 1
- Biomass and maintenance functions: 2, 1
- TCA cycle: 2, 3
- Inorganic polyphosphates metabolism: 2, 0
- Thiamine metabolism: 2, 2
- Sulfur metabolism: 2, 0
- Complex Alcohol Metabolism: 1, 1
- Pyruvate Met: 1, 1
- Coenzymes and prosthetic groups: 1, 2
- IMP Biosynthesis: 1, 2
- Glycine, serine and threonine metabolism: 1, 0
- Glycerolipid metabolism: 1, 1
- Other Amino Acid Metabolism: 1, 1
- beta-Alanine metabolism: 1, 0
- Pentose and glucuronate interconversions: 1, 1
- arsenate detoxification II: 1, 1
- Cell Envelope Biosynthesis, Cellulose Metabolism: 1, 1
- Transport, ABC system: 1, 1
- Alternate Carbon and Nitrogen source, Ectoine Metabolism: 1, 0
- One carbon pool by folate: 1, 0
- Inositol Metabolism: 1, 0
- NAD Metabolism: 1, 1
- Methionine Salvage: 1, 0
- Energy Production and Conversion: 1, 1
- Beta oxidation of unsaturated fatty acids: 1, 0
- Photosynthesis: 1, 1
- Putative Transporters: 1, 1
- Glyoxylate Metabolism: 1, 1
- Glutathione metabolism: 1, 1
- Cholesterol metabolism: 1, 1
- Sulfite metabolism: 1, 0
- Central Metabolism: 1, 1
- Fatty acid elongation: 1, 2
- Cofactor and Prosthetic Group Biosynthesis, Terpenoid backbone biosynthesis: 1, 0
- Nicotinate and nicotinamide metabolism: 1, 1
- Aromatic Compounds Degradation, Homogentisate pathway: 1, 0
- Anaplerotic Reactions: 1, 2
- Vitamins and Cofactor Biosynthesis: 1, 2
- CoA Biosynthesis: 1, 1
- Purine metabolism (De novo): 1, 0
- Aromatic Compounds Degradation, Phenylacetyl CoA Catabolom: 1, 2
- Translation: 1, 0
- Raffinose Metabolism: 1, 1
- Phenylalanine, tyrosine and tryptophan biosynthesis: 1, 0
- ROS Detoxification: 1, 1
- Glycogen and sucrose metabolism: 1, 1
- Oxidoreduction of electron transfer metabolites: 1, 0
- Tryptophan metabolism: 1, 1
- Aminosugar metabolism: 1, 1
- Channel-type facilitator: 1, 3
- Pantothenate and CoA biosynthesis: 1, 0

Biomass reaction Biomass reaction: 0.000223 10-Formyltetrahydrofolate + 0.513689 L-Alanine + 0.000223 S-Adenosyl-L-methionine + 0.295792 L-Arginine + 0.241055 L-Asparagine + 0.241055 L-Aspartate + 54.1248 ATP + 0.005205 Calcium + 0.005205 Chloride + 0.000576 Coenzyme A + 0.0001 Co2+ + 0.133508 CTP + 0.000709 Copper + 0.09158 L-Cysteine + 0.026166 DATP + 0.027017 DCTP + 0.027017 DGTP + 0.026166 DTTP + 0.000223 Flavin adenine dinucleotide oxidized + 0.006715 Fe2+ + 0.007808 Iron (Fe3+) + 0.26316 L-Glutamine + 0.26316 L-Glutamate + 0.612638 Glycine + 0.215096 GTP + 48.6015 H2O + 0.094738 L-Histidine + 0.290529 L-Isoleucine + 0.195193 Potassium + 0.450531 L-Leucine + 0.343161 L-Lysine + 0.153686 L-Methionine + 0.008675 Magnesium + 0.000223 5,10-Methylenetetrahydrofolate + 0.000691 Manganese + 0.0001 Menaquinol 8 + 0.001831 Nicotinamide adenine dinucleotide + 0.000447 Nicotinamide adenine dinucleotide phosphate + 0.185265 L-Phenylalanine + 0.221055 L-Proline + 0.000223 Pyridoxal 5'-phosphate + 0.000223 Riboflavin C17H20N4O6 + 0.215792 L-Serine + 0.004338 Sulfate + 0.000223 5,6,7,8-Tetrahydrofolate + 0.000223 Thiamine diphosphate + 0.253687 L-Threonine + 0.056843 L-Tryptophan + 0.137896 L-Tyrosine + 0.1 Undecaprenyl-diphospho-N-acetylmuramoyl-(N-acetylglucosamine)-L-ala-D-glu-meso-2,6-diaminopimeloyl-D-ala-D-ala + 0.144104 UTP + 0.423162 L-Valine + 0.000341 Zinc => 53.95 ADP + 53.95 H+ + 53.9457 Phosphate + 0.773903 Diphosphate